alpha-Linolenic acid metabolism in Shewanella sp. (strain MR-4)
Subsystem of Path2Models BMID000000141015, a genome-scale metabolic model of Shewanella sp. (strain MR-4). It holds 8 reactions and 11 genes.
The model assigns no subsystems; reactions are grouped by the KEGG pathway of their KEGG reaction, so a group may be only a fragment of its pathway. Arrows are two-way because the pipeline did not curate directions.

1. R07899 (MNXR17658_i), EC 2.3.1.16
   CoA + OPC4-3-ketoacyl-CoA ⇌ acetyl-CoA(4-) + jasmonoyl-CoA  (intracellular)
   Genes: Shewmr4_0017 or Shewmr4_1407 or MetaCyc_GI2N_17_MONOMER or MetaCyc_GI2N_1476_MONOMER

2. R07895 (MNXR17654_i), EC 2.3.1.16
   CoA + OPC6-3-ketoacyl-CoA ⇌ acetyl-CoA(4-) + OPC4-CoA  (intracellular)
   Genes: Shewmr4_0017 or Shewmr4_1407 or MetaCyc_GI2N_17_MONOMER or MetaCyc_GI2N_1476_MONOMER

3. R07891 (MNXR17650_i), EC 2.3.1.16
   CoA + OPC8-3-ketoacyl-CoA ⇌ acetyl-CoA(4-) + OPC6-CoA  (intracellular)
   Genes: Shewmr4_0017 or Shewmr4_1407 or MetaCyc_GI2N_17_MONOMER or MetaCyc_GI2N_1476_MONOMER

4. R07859 (MNXR48832_i), EC 3.1.1.4
   alpha-linolenate + 1-acylglycerophosphocholine ⇌ a 1,2-diacyl-sn-glycero-3-phosphocholine + H2O  (intracellular)
   Genes: Shewmr4_3074

5. R07860 (MNXR60536_i), EC 3.1.1.32
   2-acylglycerophosphocholine + alpha-linolenate ⇌ a 1,2-diacyl-sn-glycero-3-phosphocholine + H2O  (intracellular)
   Genes: Shewmr4_3074

6. R07893 (MNXR17652_i), EC 4.2.1.17, 4.2.1.74
   H2O + OPC6-trans-2-enoyl-CoA ⇌ OPC6-3-hydroxyacyl-CoA  (intracellular)
   Genes: MetaCyc_GI2N_2708_MONOMER or MetaCyc_GI2N_18_MONOMER or MetaCyc_GI2N_596_MONOMER or MetaCyc_GI2N_1477_MONOMER or MetaCyc_GI2N_2709_MONOMER or MetaCyc_GI2N_3366_MONOMER

7. R07889 (MNXR17648_i), EC 4.2.1.17, 4.2.1.74
   H2O + OPC8-trans-2-enoyl-CoA ⇌ OPC8-3-hydroxyacyl-CoA  (intracellular)
   Genes: MetaCyc_GI2N_2708_MONOMER or MetaCyc_GI2N_18_MONOMER or MetaCyc_GI2N_596_MONOMER or MetaCyc_GI2N_1477_MONOMER or MetaCyc_GI2N_2709_MONOMER or MetaCyc_GI2N_3366_MONOMER

8. R07897 (MNXR17656_i), EC 4.2.1.17, 4.2.1.74
   H2O + OPC4-trans-2-enoyl-CoA ⇌ OPC4-3-hydroxyacyl-CoA  (intracellular)
   Genes: MetaCyc_GI2N_2708_MONOMER or MetaCyc_GI2N_18_MONOMER or MetaCyc_GI2N_596_MONOMER or MetaCyc_GI2N_1477_MONOMER or MetaCyc_GI2N_2709_MONOMER or MetaCyc_GI2N_3366_MONOMER

Genes: Shewmr4_0017, Shewmr4_1407, MetaCyc_GI2N_17_MONOMER, MetaCyc_GI2N_1476_MONOMER, Shewmr4_3074, MetaCyc_GI2N_2708_MONOMER, MetaCyc_GI2N_18_MONOMER, MetaCyc_GI2N_596_MONOMER, MetaCyc_GI2N_1477_MONOMER, MetaCyc_GI2N_2709_MONOMER, MetaCyc_GI2N_3366_MONOMER